1549855.20 (emmamglass/ProbioticsAndWomensHealth): Thiamine metabolism
Organism: Haematospirillum jordaniae
8 reactions and 8 genes.
The model file names no subsystems; reactions are grouped by the subsystem or pathway that their identifiers have in BiGG, VMH, KEGG or MetaCyc, so a group may be only a fragment of its pathway.
Gene identifiers with a prefix, such as hjo:AY555_09670, appear to be sequence matches in KEGG and can belong to other species.

1. Thiamin Hydrolase (rxn32104_c), EC 3.5.99.2
   Toxopyrimidine + 4-Methyl-5--2-hydroxyethyl-thiazole -> Thiamin + H2O  (cytosol)
   Genes: hjo:AY555_09670

2. 1-Deoxy-D-Xylulose-5-Phosphate Synthase (rxn27845_c), EC 2.2.1.7
   Pyruvate + H+ + Glyceraldehyde3-phosphate -> CO2 + 1-deoxy-D-xylulose5-phosphate  (cytosol)
   Genes: hjo:AY555_06780

3. Hydroxymethylpyrimidine Kinase (Phosphorylating) (rxn28046_c), EC 2.7.1.49
   ATP + Toxopyrimidine <-> ADP + H+ + 4-Amino-5-phosphomethyl-2-methylpyrimidine  (cytosol)
   Genes: hjo:AY555_07530

4. Hydroxymethylpyrimidine Phosphokinase (rxn28109_c), EC 2.7.4.7
   4-Amino-5-phosphomethyl-2-methylpyrimidine + ATP <-> ADP + 4-Amino-2-methyl-5-diphosphomethylpyrimidine  (cytosol)
   Genes: hjo:AY555_07530

5. Tmp-Ppase (rxn29006_c), EC 2.5.1.3
   4-Methyl-5--2-phosphoethyl-thiazole + 4-Amino-2-methyl-5-diphosphomethylpyrimidine + H+ <-> Thiamine phosphate + PPi  (cytosol)
   Genes: hjo:AY555_03660 or hjo:AY555_07425

6. ATP:thiamin-phosphate phosphotransferase (rxn38718_c), EC 2.7.4.16
   ATP + Thiamine phosphate -> ADP + TPP  (cytosol)
   Genes: dvn:HQ394_00345 or hjo:AY555_08185

7. Thiamin Diphosphate Phosphohydrolase (rxn31790_c), EC 3.6.1.15
   H2O + TPP <-> Phosphate + H+ + Thiamine phosphate  (cytosol)
   Genes: psuu:Psuf_007680

8. Rxnqt-4191.D (rxn33098_c), EC 3.1.3.-, 3.1.3.100, 3.1.3.2
   H2O + Thiamine phosphate -> Phosphate + H+ + Thiamin  (cytosol)
   Genes: psuu:Psuf_007680

Genes: hjo:AY555_09670, hjo:AY555_03660, hjo:AY555_07425, hjo:AY555_06780, dvn:HQ394_00345, hjo:AY555_08185, psuu:Psuf_007680, hjo:AY555_07530